Path2Models BMID000000142020: Reactions with no subsystem (part 3 of 4)
Organism: Taylorella equigenitalis (strain MCE9)
525 reactions and 285 genes.

270. MNXR20007_i, EC 4.2.1.59
   H2O + a trans oct-2-enoyl-[acp] <-> a (R)-3-hydroxyoctanoyl-[acp]  (intracellular)

271. MNXR64037_i, EC 1.1.1.100
   H(+) + a cis,cis-delta9,21-3-oxo-C40:2-[acp] + NADPH <-> a cis,cis-delta9,21-3-hydroxyC40:2-[acp] + NADP(+)  (intracellular)
   Genes: MetaCyc_GHXS_1099_MONOMER

272. MNXR64025_i, EC 1.1.1.100
   H(+) + a cis,cis-delta17,35-3-oxo-C54:2-[acp] + NADPH <-> a cis,cis-delta17,35-3-hydroxyC54:2-[acp] + NADP(+)  (intracellular)
   Genes: MetaCyc_GHXS_1099_MONOMER

273. MNXR64058_i, EC 1.1.1.100
   H(+) + a cis,cis-delta5,17-3-oxo-C36:2-[acp] + NADPH <-> a cis,cis-delta5,17-3-hydroxyC36:2[acp] + NADP(+)  (intracellular)
   Genes: MetaCyc_GHXS_1099_MONOMER

274. MNXR64075_i, EC 1.1.1.100
   H(+) + a cis,cis-delta11,23-3-oxo-C42:2-[acp] + NADPH <-> a cis,cis-delta11,23-3-hydroxyC42:2-[acp] + NADP(+)  (intracellular)
   Genes: MetaCyc_GHXS_1099_MONOMER

275. MNXR64084_i, EC 2.3.1.41
   a cis-delta15-C34:1-[acp] + a malonyl-[acp] <-> a cis-delta17-3-oxo-C36:1-[acp] + CO(2) + holo-[acyl-carrier protein]  (intracellular)
   Genes: MetaCyc_GHXS_1097_MONOMER or MetaCyc_GHXS_1101_MONOMER

276. MNXR36837_i, EC 2.3.1.41
   CO(2) + a 3-oxoacyl-[acp] + holo-[acyl-carrier protein] <-> a 2,3,4-saturated fatty acyl-[acp] + a malonyl-[acp]  (intracellular)
   Genes: MetaCyc_GHXS_1097_MONOMER or MetaCyc_GHXS_1101_MONOMER

277. MNXR64009_i, EC 2.3.1.41
   a cis-delta17-C36:1-[acp] + a malonyl-[acp] <-> a cis-delta19-3-oxo-C38:1-[acp] + CO(2) + holo-[acyl-carrier protein]  (intracellular)
   Genes: MetaCyc_GHXS_1097_MONOMER or MetaCyc_GHXS_1101_MONOMER

278. MNXR64020_i, EC 2.3.1.41
   a cis-delta11-3-oxo-C30:1-[acp] + CO(2) + holo-[acyl-carrier protein] <-> a cis-delta9-C28:1-[acp] + a malonyl-[acp]  (intracellular)
   Genes: MetaCyc_GHXS_1097_MONOMER or MetaCyc_GHXS_1101_MONOMER

279. MNXR64045_i, EC 2.3.1.41
   a cis-delta5-C24:1-[acp] + a malonyl-[acp] <-> a cis-delta7-3-oxo-C26:1-[acp] + CO(2) + holo-[acyl-carrier protein]  (intracellular)
   Genes: MetaCyc_GHXS_1097_MONOMER or MetaCyc_GHXS_1101_MONOMER

280. MNXR37885_i, EC 2.3.1.41
   CO(2) + a 3-oxo-palmitoyl-[acp] + holo-[acyl-carrier protein] <-> a myristoyl-[acp] + a malonyl-[acp]  (intracellular)

281. MNXR23953_i, EC 1.3.1.9
   H(+) + NADH(2-) + a trans tetradec-2-enoyl-[acp] <-> a myristoyl-[acp] + NAD(+)  (intracellular)

282. MNXR63797_i, EC 2.3.1.41
   H(+) + a myristoyl-[acp] + malonyl-CoA <-> CoA + CO(2) + a 3-oxo-palmitoyl-[acp]  (intracellular)
   Genes: MetaCyc_GHXS_1097_MONOMER or MetaCyc_GHXS_1101_MONOMER

283. 4-(phosphonooxy)threonine:NAD oxidoreductase, EC 1.1.1.262
   NADH(2-) + 3-ammonio-2-oxopropyl phosphate(1-) + CO(2) <-> 4-(phosphonooxy)-L-threonine + NAD(+)  (intracellular)
   Genes: MetaCyc_GHXS_339_MONOMER

284. MNXR23954_i, EC 1.3.1.9
   H(+) + NADH(2-) + a trans hexadecenoyl-[acp] <-> a palmitoyl-[acp] + NAD(+)  (intracellular)
   Genes: MetaCyc_GHXS_916_MONOMER

285. MNXR23934_i, EC 1.3.1.9
   H(+) + NADH(2-) + a trans-octadec-2-enoyl-[acp] <-> a stearoyl-[acp] + NAD(+)  (intracellular)

286. MNXR23949_i, EC 1.3.1.9
   H(+) + NADH(2-) + a trans hex-2-enoyl-[acp] <-> a hexanoyl-[acp] + NAD(+)  (intracellular)

287. MNXR63793_i, EC 2.3.1.41
   H(+) + a hexanoyl-[acp] + malonyl-CoA <-> CoA + CO(2) + a 3-oxo-octanoyl-[acp]  (intracellular)
   Genes: MetaCyc_GHXS_1097_MONOMER or MetaCyc_GHXS_1101_MONOMER

288. MNXR64034_i, EC 2.3.1.41
   a cis-delta11-C30:1-[acp] + a malonyl-[acp] <-> a cis-delta13-3-oxo-C32:1-[acp] + CO(2) + holo-[acyl-carrier protein]  (intracellular)
   Genes: MetaCyc_GHXS_1097_MONOMER or MetaCyc_GHXS_1101_MONOMER

289. MNXR64047_i, EC 2.3.1.41
   a cis-delta13-C32:1-[acp] + a malonyl-[acp] <-> a cis-delta15-3-oxo-C34:1-[acp] + CO(2) + holo-[acyl-carrier protein]  (intracellular)
   Genes: MetaCyc_GHXS_1097_MONOMER or MetaCyc_GHXS_1101_MONOMER

290. MNXR64038_i, EC 2.3.1.41
   a cis-docos-3-enoyl-[acp] + a malonyl-[acp] <-> a cis-delta5-3-oxo-C24:1-[acp] + CO(2) + holo-[acyl-carrier protein]  (intracellular)
   Genes: MetaCyc_GHXS_1097_MONOMER or MetaCyc_GHXS_1101_MONOMER

291. MNXR61508_i, EC 2.3.1.41
   CO(2) + a 3-oxoacyl-[acp] + holo-[acyl-carrier protein] <-> a malonyl-[acp] + acyl-[acyl-carrier protein]  (intracellular)
   Genes: MetaCyc_GHXS_1097_MONOMER or MetaCyc_GHXS_1101_MONOMER

292. MNXR47463_i, EC 2.3.1.41
   CO(2) + an acetoacetyl-[acp] + holo-[acyl-carrier protein] <-> acetyl-[acyl-carrier protein] + a malonyl-[acp]  (intracellular)

293. MNXR62017_i, EC 2.3.1.39
   H(+) + holo-[acyl-carrier protein] + malonyl-CoA <-> CoA + a malonyl-[acp]  (intracellular)
   Genes: MetaCyc_GHXS_1098_MONOMER

294. acyl-[acyl-carrier-protein]:NAD+ oxidoreductase, EC 1.3.1.9
   H(+) + NADH(2-) + a trans-2-enoyl-[acyl-carrier protein] <-> NAD(+) + acyl-[acyl-carrier protein]  (intracellular)
   Genes: MetaCyc_GHXS_916_MONOMER

295. MNXR23952_i, EC 1.3.1.9
   H(+) + NADH(2-) + a trans dodec-2-enoyl-[acp] <-> a dodecanoyl-[acp] + NAD(+)  (intracellular)

296. Dihydrolipoamide:NAD+ oxidoreductase, EC 1.8.1.4
   H(+) + NADH(2-) + lipoamide <-> (R)-dihydrolipoamide + NAD(+)  (intracellular)
   Genes: MetaCyc_GHXS_1311_MONOMER or MetaCyc_GHXS_1389_MONOMER

297. MNXR22918_i, EC 1.8.1.4
   H(+) + NADH(2-) + an [apo BCAA dehydrogenase E2 protein] N6-lipoyl-L-lysine <-> an [apo BCAA dehydrogenase E2 protein] N6-dihydrolipoyl-L-lysine + NAD(+)  (intracellular)
   Genes: MetaCyc_GHXS_1311_MONOMER or MetaCyc_GHXS_1389_MONOMER

298. MNXR22917_i, EC 1.8.1.4
   H(+) + NADH(2-) + a [2-oxoglutarate dehydrogenase E2 protein] N6-lipoyl-L-lysine <-> a [2-oxoglutarate dehydrogenase E2 protein] N6-dihydrolipoyl-L-lysine + NAD(+)  (intracellular)
   Genes: MetaCyc_GHXS_1311_MONOMER or MetaCyc_GHXS_1389_MONOMER

299. MNXR61473_i, EC 1.8.1.4
   H(+) + NADH(2-) + a [lipoyl-carrier protein] N6-lipoyl-L-lysine <-> a [lipoyl-carrier protein] N6-dihydrolipoyl-L-lysine + NAD(+)  (intracellular)
   Genes: MetaCyc_GHXS_1311_MONOMER or MetaCyc_GHXS_1389_MONOMER

300. MNXR23378_i, EC 1.8.1.4
   H(+) + NADH(2-) + a [glycine-cleavage complex H protein] N6-lipoyl-L-lysine <-> a [glycine-cleavage complex H protein] N6-dihydrolipoyl-L-lysine + NAD(+)  (intracellular)

301. MNXR20390_i, EC 2.1.2.10
   a [glycine-cleavage complex H protein] N6-aminomethyldihydrolipoyl-L-lysine + (6S)-5,6,7,8-tetrahydrofolate <-> a [glycine-cleavage complex H protein] N6-dihydrolipoyl-L-lysine + NH4(+) + (6R)-5,10-methylenetetrahydrofolate  (intracellular)
   Genes: MetaCyc_GHXS_937_MONOMER

302. MNXR37222_i, EC 2.5.1.61
   4 H(+) + H2O + 4 porphobilinogen(1-) <-> 4 H(+) + 4 NH4(+) + hydroxymethylbilane  (intracellular)
   Genes: MetaCyc_GHXS_1543_MONOMER

303. MNXR32575_i, EC 4.2.1.75
   H2O + uroporphyrinogen III(8-) <-> hydroxymethylbilane  (intracellular)

304. MNXR24226_i
   H(+) + NH4(+) <-> NH4(+)  (intracellular)

305. MNXR63351_i
   2 H(+) + H2O + dioxygen + 4-Imidazolone-5-propanoate <-> NH4(+) + formate + 4-oxoglutaramate  (intracellular)

306. glycinamide ribonucleotide transformylase, EC 2.1.2.-
   H(+) + N(2)-formyl-N(1)-(5-phospho-D-ribosyl)glycinamide(2-) + ADP + phosphate <-> ATP + formate + N(1)-(5-phospho-D-ribosyl)glycinamide(1-)  (intracellular)

307. Formyl-L-methionyl peptide amidohydrolase, EC 3.5.1.88
   H2O + formyl-L-methionyl peptide <-> H(+) + formate + methionyl peptide  (intracellular)
   Genes: MetaCyc_GHXS_498_MONOMER

308. GTP 7,8-8,9-dihydrolase, EC 3.5.4.16
   H2O + GTP <-> H(+) + formate + 7,8-dihydroneopterin 3'-triphosphate(4-)  (intracellular)
   Genes: MetaCyc_GHXS_83_MONOMER or MetaCyc_GHXS_1339_MONOMER

309. MNXR63855_i, EC 2.8.3.16
   formate + oxalyl-CoA(5-) <-> oxalate(2-) + formyl-CoA  (intracellular)
   Genes: MetaCyc_GHXS_590_MONOMER

310. MNXR62057_i, EC 4.1.1.8
   H(+) + oxalyl-CoA(5-) <-> CO(2) + formyl-CoA  (intracellular)
   Genes: MetaCyc_GHXS_195_MONOMER

311. MNXR61836_i, EC 2.3.1.37
   H(+) + glycine + succinyl-CoA <-> CoA + CO(2) + 5-aminolevulinate  (intracellular)
   Genes: MetaCyc_GHXS_891_MONOMER

312. MNXR63219_i
   H(+) + a 2(R)-hydroperoxy fatty acid <-> CO(2) + H2O + fatty aldehyde  (intracellular)

313. MNXR23139_i
   hydrogen peroxide + 6-amino-2-oxohexanoic acid zwitterion <-> CO(2) + H2O + 5-aminopentanoate  (intracellular)

314. MNXR20389_i, EC 1.4.4.2
   glycine + a [glycine-cleavage complex H protein] N6-lipoyl-L-lysine <-> a [glycine-cleavage complex H protein] N6-aminomethyldihydrolipoyl-L-lysine + CO(2)  (intracellular)
   Genes: MetaCyc_GHXS_939_MONOMER

315. MNXR62056_i, EC 2.8.3.2
   succinate(2-) + oxalyl-CoA(5-) <-> oxalate(2-) + succinyl-CoA  (intracellular)

316. MNXR61980_i, EC 2.3.1.46
   CoA + O-succinyl-L-homoserinate(1-) <-> L-homoserine zwitterion + succinyl-CoA  (intracellular)

317. MNXR64187_i, EC 6.2.1.5
   ADP + phosphate + succinyl-CoA <-> CoA + succinate(2-) + ATP  (intracellular)
   Genes: MetaCyc_GHXS_1545_MONOMER or MetaCyc_GHXS_1546_MONOMER

318. MNXR52112_i, EC 1.3.5.4
   succinate(2-) + a menaquinone <-> a menaquinol + fumarate(2-)  (intracellular)
   Genes: MetaCyc_GHXS_1587_MONOMER

319. MNXR63934_i, EC 1.3.5.3
   protoporphyrinogen(2-) + 3 a menaquinone <-> 3 a menaquinol + Protoporphyrin  (intracellular)

320. MNXR64189_i, EC 1.3.5.1
   succinate(2-) + L-glutamine residue <-> an ubiquinol + fumarate(2-)  (intracellular)
   Genes: MetaCyc_GHXS_1589_MONOMER

321. MNXR62045_i, EC 1.6.5.3
   5 H(+) + NADH(2-) + L-glutamine residue <-> 4 H(+) + an ubiquinol + NAD(+)  (intracellular)
   Genes: MetaCyc_GHXS_1044_MONOMER or MetaCyc_GHXS_1045_MONOMER or MetaCyc_GHXS_1046_MONOMER or MetaCyc_GHXS_1047_MONOMER or MetaCyc_GHXS_1048_MONOMER or MetaCyc_GHXS_1049_MONOMER or MetaCyc_GHXS_1050_MONOMER or MetaCyc_GHXS_1051_MONOMER or MetaCyc_GHXS_1052_MONOMER or MetaCyc_GHXS_1053_MONOMER or MetaCyc_GHXS_1054_MONOMER or MetaCyc_GHXS_1055_MONOMER or MetaCyc_GHXS_1056_MONOMER or MetaCyc_GHXS_1057_MONOMER

322. MNXR63900_i, EC 1.1.5.3
   L-glutamine residue + sn-glycerol 3-phosphate(2-) <-> an ubiquinol + glycerone phosphate  (intracellular)

323. RXN-13909
   q-10-formyldihydrofolate: C20H19N7O7 + NADH(2-) + H(+) <-> 10-formyltetrahydrofolate(2-) + NAD(+)  (intracellular)
   Genes: MetaCyc_GHXS_1346_MONOMER

324. MNXR62026_i, EC 2.1.2.9
   (6S)-5,6,7,8-tetrahydrofolate + N-formylmethionyl-tRNA(fMet) <-> 10-formyltetrahydrofolate(2-) + L-methionyl-tRNA(fMet)  (intracellular)
   Genes: MetaCyc_GHXS_698_MONOMER

325. MNXR23091_i, EC 1.2.1.-
   2 H2O + L-1-piperideine-6-carboxylate + NAD(+) <-> H(+) + NADH(2-) + L-2-aminoadipate  (intracellular)
   Genes: MetaCyc_GHXS_18_MONOMER

326. MNXR64215_i, EC 1.1.1.-
   H2O + 2 NAD(+) + UDP-N-acetyl-alpha-D-mannosamine <-> 3 H(+) + 2 NADH(2-) + UDP-N-acetyl-beta-D-mannosaminouronate  (intracellular)
   Genes: MetaCyc_GHXS_942_MONOMER

327. MNXR56888_i, EC 2.4.1.180
   H(+) + UDP + beta-D-ManNAcA-(1->4)-alpha-D-GlcNAc-1-diphospho-ditrans,octacis-undecaprenol <-> N-acetyl-D-glucosaminyldiphospho-ditrans,octacis-undecaprenol + UDP-N-acetyl-beta-D-mannosaminouronate  (intracellular)

328. MNXR61444_i, EC 1.1.1.211, 1.1.1.35
   H(+) + NADH(2-) + 3-oxo-fatty acyl-CoA(4-) <-> a (3S)-3-hydroxyacyl-CoA + NAD(+)  (intracellular)
   Genes: MetaCyc_GHXS_1099_MONOMER

329. MNXR20333_i, EC 4.2.1.17, 4.2.1.74
   H2O + a trans-2-enoyl-CoA <-> a (3S)-3-hydroxyacyl-CoA  (intracellular)
   Genes: MetaCyc_GHXS_1442_MONOMER

330. MNXR20609_i, EC 5.1.2.3
   a (3R)-3-hydroxyacyl-CoA <-> a (3S)-3-hydroxyacyl-CoA  (intracellular)

331. alkene,NADH:oxygen oxidoreductase, EC 1.14.13.69
   H2O + (S)-1,2-epoxypropane + NAD(+) <-> H(+) + NADH(2-) + propene + dioxygen  (intracellular)
   Genes: MetaCyc_GHXS_1228_MONOMER

332. alkene,NADH:oxygen oxidoreductase, EC 1.14.13.69
   H2O + (R)-1,2-epoxypropane + NAD(+) <-> H(+) + NADH(2-) + propene + dioxygen  (intracellular)
   Genes: MetaCyc_GHXS_1228_MONOMER

333. 2-(2-(S)-Hydroxypropylthio)ethanesulfonate dehydrogenase, EC 1.1.1.269
   H(+) + NADH(2-) + 2-oxopropyl-CoM(1-) <-> (S)-2-hydroxypropyl-CoM(1-) + NAD(+)  (intracellular)
   Genes: MetaCyc_GHXS_1099_MONOMER

334. (S)-2-hydroxypropyl-CoM:2-mercaptoethanesulfonate lyase (epoxyalkane-ring-forming), EC 4.4.1.23
   (S)-1,2-epoxypropane + coenzyme M <-> (S)-2-hydroxypropyl-CoM(1-)  (intracellular)
   Genes: MetaCyc_GHXS_936_MONOMER

335. MNXR26379_i, EC 1.17.1.4
   2 H(+) + NADH(2-) + urate <-> 9H-xanthine + H2O + NAD(+)  (intracellular)

336. MNXR62107_i, EC 1.8.1.-
   H2O + NAD(+) + a primary alcohol <-> H(+) + NADH(2-) + alkyl hydroperoxide  (intracellular)
   Genes: MetaCyc_GHXS_1062_MONOMER or MetaCyc_GHXS_1063_MONOMER

337. MNXR61450_i, EC 1.11.1.15
   [protein]-disulfide + H2O + a primary alcohol <-> alkyl hydroperoxide + 2 peptidyl-cysteine  (intracellular)
   Genes: MetaCyc_GHXS_1320_MONOMER

338. MNXR63926_i, EC 1.11.1.15
   thioredoxin + alkyl hydroperoxide <-> thioredoxin disulfide + H2O + a primary alcohol  (intracellular)
   Genes: MetaCyc_GHXS_1320_MONOMER

339. Glycerophosphodiester glycerophosphohydrolase, EC 3.1.4.46
   H2O + glycerol 1-phosphodiester <-> H(+) + sn-glycerol 3-phosphate(2-) + a primary alcohol  (intracellular)
   Genes: MetaCyc_GHXS_895_MONOMER

340. phosphate-monoester phosphohydrolase, EC 3.1.3.1, 3.1.3.2
   a primary alcohol + phosphate <-> phosphate monoester (0) + H2O  (intracellular)
   Genes: MetaCyc_GHXS_460_MONOMER

341. Carboxylic-ester hydrolase, EC 3.1.1.1
   H(+) + fatty acid anion + a primary alcohol <-> carboxylic ester + H2O  (intracellular)
   Genes: MetaCyc_GHXS_400_MONOMER

342. MNXR63856_i
   sn-glycerol 1-phosphate(2-) + a diacylglycerol prolipoprotein <-> a prolipoprotein + sn-glycerol 3-phosphate(2-)  (intracellular)
   Genes: MetaCyc_GHXS_993_MONOMER

343. MNXR61799_i, EC 3.4.23.36
   a prolipoprotein + H2O <-> a cleaved lipoprotein signal peptide + lipoprotein  (intracellular)
   Genes: MetaCyc_GHXS_53_MONOMER

344. O3-acetyl-L-serine:thiosulfate 2-amino-2-carboxyethyltransferase (reducing, L-cysteine-forming), EC 2.5.1.47, 2.5.1.49, 4.2.99.8
   H(+) + thioredoxin + trioxidosulfanidosulfate(1-) + O-acetyl-L-serine zwitterion <-> thioredoxin disulfide + acetate + L-cysteine zwitterion + HSO(3)(-)  (intracellular)
   Genes: TEQUI_1270 or TEQUI_1358

345. citrate oxaloacetate-lyase (forming acetate from the pro-S carboxymethyl group of citrate), EC 4.1.3.6
   citrate <-> acetate + oxaloacetate  (intracellular)
   Genes: TEQUI_0589 or TEQUI_1584 or MetaCyc_GHXS_589_MONOMER

346. MNXR20224_i, EC 6.2.1.22
   acetate + ATP + a [citrate-lyase] (thiol form) <-> diphosphate(3-) + AMP + a [citrate-lyase] (acetyl form)  (intracellular)

347. MNXR19391_i, EC 2.3.1.49
   S-acetylphosphopantotheine(2-) + a [citrate-lyase] (thiol form) <-> D-pantetheine 4'-phosphate + a [citrate-lyase] (acetyl form)  (intracellular)

348. MNXR20227_i, EC 3.1.2.16
   6 H2O + a [citrate-lyase] (acetyl form) <-> 6 acetate + a [citrate-lyase] (thiol form)  (intracellular)

349. O3-Acetyl-L-serine acetate-lyase (adding hydrogen sulfide), EC 2.5.1.47
   2 H(+) + acetate + L-selenocysteine zwitterion <-> H(+) + O-acetyl-L-serine zwitterion + hydrogen selenide  (intracellular)
   Genes: MetaCyc_GHXS_1270_MONOMER

350. MNXR20229_i, EC 2.8.3.10
   citrate + a [citrate-lyase] (acetyl form) <-> a [citrate-lyase] (citryl form) + acetate  (intracellular)
   Genes: MetaCyc_GHXS_589_MONOMER

351. MNXR20228_i, EC 4.1.3.34
   oxaloacetate + a [citrate-lyase] (acetyl form) <-> a [citrate-lyase] (citryl form)  (intracellular)
   Genes: MetaCyc_GHXS_589_MONOMER

352. MNXR62071_i, EC 2.7.7.19
   ATP + messenger RNA <-> diphosphate(3-) + messenger RNA  (intracellular)
   Genes: MetaCyc_GHXS_259_MONOMER

353. MNXR63935_i, EC 2.5.1.75
   Dimethylallyl diphosphate + polynucleotide <-> diphosphate(3-) + a tRNA containing N6-dimethylallyladenosine  (intracellular)
   Genes: MetaCyc_GHXS_255_MONOMER

354. MNXR63715_i, EC 2.5.1.39
   4-hydroxybenzoate + all-trans-Heptaprenyl diphosphate <-> diphosphate(3-) + 3-heptaprenyl-4-hydroxybenzoate  (intracellular)
   Genes: MetaCyc_GHXS_673_MONOMER

355. MNXR56197_i, EC 2.5.1.39
   H(+) + diphosphate(3-) + 3-decaprenyl-4-hydroxybenzoate <-> 4-hydroxybenzoate + all-trans-decaprenyl diphosphate  (intracellular)
   Genes: MetaCyc_GHXS_673_MONOMER

356. MNXR21421_i, EC 2.5.1.39
   4-hydroxybenzoate + a polyisoprenyl diphosphate <-> diphosphate(3-) + a 4-hydroxy-3-polyprenylbenzoate  (intracellular)
   Genes: MetaCyc_GHXS_673_MONOMER

357. MNXR20784_i, EC 6.3.4.5
   H(+) + canavaninosuccinate + diphosphate(3-) + AMP <-> O-ureidohomoserine + ATP + L-aspartate(1-)  (intracellular)
   Genes: MetaCyc_GHXS_1365_MONOMER

358. MNXR62927_i, EC 2.5.1.32
   2 trans,trans,cis-Geranylgeranyl diphosphate <-> 2 diphosphate(3-) + 15-cis-phytoene  (intracellular)
   Genes: MetaCyc_GHXS_1324_MONOMER

359. MNXR63945_i, EC 3.1.7.2
   H(+) + diphosphate(3-) + GTP <-> H(+) + guanosine 3'-diphosphate 5'-triphosphate + H2O  (intracellular)
   Genes: MetaCyc_GHXS_172_MONOMER

360. MNXR20434_i, EC 2.7.7.42
   ATP + a glutamine synthase <-> diphosphate(3-) + adenylyl-glutamine synthase  (intracellular)
   Genes: MetaCyc_GHXS_111_MONOMER

361. MNXR14612_i, EC 2.7.7.48, 2.7.7.6
   diphosphate(3-) + RNA <-> RNA + ribonucleoside triphosphate  (intracellular)
   Genes: MetaCyc_GHXS_527_MONOMER or MetaCyc_GHXS_605_MONOMER or MetaCyc_GHXS_606_MONOMER or MetaCyc_GHXS_1317_MONOMER

362. MNXR17217_i, EC 2.7.7.56, 2.7.7.8
   RNA + ribonucleoside diphosphate <-> RNA + phosphate  (intracellular)
   Genes: MetaCyc_GHXS_189_MONOMER or MetaCyc_GHXS_76_MONOMER

363. NTP phosphohydrolase, EC 3.6.1.15, 3.6.4.13
   H2O + ribonucleoside triphosphate <-> 2 H(+) + ribonucleoside diphosphate + phosphate  (intracellular)
   Genes: MetaCyc_GHXS_75_MONOMER

364. ATP:nucleoside-diphosphate phosphotransferase, EC 2.7.4.6
   H(+) + ATP + ribonucleoside diphosphate <-> ribonucleoside triphosphate + ADP  (intracellular)
   Genes: MetaCyc_GHXS_1536_MONOMER

365. 2'-Deoxyribonucleoside diphosphate:oxidized-thioredoxin 2'-oxidoreductase, EC 1.17.4.1
   thioredoxin + ribonucleoside diphosphate <-> thioredoxin disulfide + H2O + 2'-deoxyribonucleoside diphosphate  (intracellular)
   Genes: MetaCyc_GHXS_1487_MONOMER or MetaCyc_GHXS_1488_MONOMER

366. MNXR64198_i
   thioredoxin <-> thioredoxin disulfide + 2 e(-)  (intracellular)

367. MNXR63596_i, EC 1.8.4.11
   thioredoxin + a protein-L-methionine-(S)-S-oxide <-> thioredoxin disulfide + H2O + L-methionine zwitterion  (intracellular)
   Genes: MetaCyc_GHXS_502_MONOMER

368. MNXR61744_i, EC 3.4.11.18
   H2O + a protein with N-terminal methionine <-> L-methionine zwitterion + a peptide  (intracellular)
   Genes: MetaCyc_GHXS_1399_MONOMER

369. MNXR49860_i, EC 2.8.1.-
   H(+) + S-adenosyl-L-homocysteine + 5'-deoxyadenosine + L-methionine zwitterion + an unsulfurated sulfur acceptor + 2-methylthio-N-6-isopentyl adenosine-37 tRNA <-> 2 S-adenosyl-L-methionine + N-6-isopentyl adenosine-37 tRNA + S-sulfanyl-[acceptor]  (intracellular)
   Genes: MetaCyc_GHXS_1588_MONOMER

370. MNXR62633_i, EC 2.8.1.7
   H(+) + L-cysteine zwitterion + a sulfur acceptor <-> L-alanine zwitterion + S-sulfanyl-[acceptor]  (intracellular)
   Genes: MetaCyc_GHXS_1237_MONOMER

371. MNXR49832_i, EC 2.8.1.7
   L-cysteine zwitterion + a [ThiI sulfur-carrier protein]-L-cysteine <-> a [ThiI sulfur-carrier protein]-S-sulfanylcysteine + L-alanine zwitterion  (intracellular)
   Genes: MetaCyc_GHXS_1237_MONOMER

372. MNXR24016_i
   a ThiI sulfur-carrier protein + AMP + a thiocarboxy-adenylated-[ThiS-Protein] <-> a [ThiI sulfur-carrier protein]-S-sulfanylcysteine + a carboxy-adenylated-[ThiS sulfur-carrier protein]  (intracellular)

373. MNXR62408_i, EC 2.1.1.185
   H(+) + 2-O-methylguanosine2251 in 23S rRNA + S-adenosyl-L-homocysteine <-> guanosine2251 in 23S rRNA + S-adenosyl-L-methionine  (intracellular)
   Genes: MetaCyc_GHXS_1357_MONOMER

374. MNXR49698_i, EC 2.1.1.-
   S-adenosyl-L-homocysteine + a methylated methyl acceptor <-> S-adenosyl-L-methionine + a demethylated methyl acceptor  (intracellular)

375. MNXR57540_i, EC 2.1.1.228
   H(+) + S-adenosyl-L-homocysteine + N1-methylguanine37 in tRNA <-> guanine37 in tRNA + S-adenosyl-L-methionine  (intracellular)
   Genes: MetaCyc_GHXS_1234_MONOMER

376. MNXR57577_i, EC 4.1.99.17
   3 H(+) + 5'-deoxyadenosine + formate + L-methionine zwitterion + 4-amino-2-methyl-5-phosphonatomethylpyrimidine(2-) + carbon monoxide <-> S-adenosyl-L-methionine + 5-amino-1-(5-phosphonato-D-ribosyl)imidazol-3-ium  (intracellular)
   Genes: MetaCyc_GHXS_1222_MONOMER

377. MNXR62492_i, EC 2.1.1.200
   H(+) + a 2-O-methylcytidine32 in tRNA + S-adenosyl-L-homocysteine <-> S-adenosyl-L-methionine + a cytidine 32 in tRNA  (intracellular)
   Genes: MetaCyc_GHXS_1192_MONOMER

378. MNXR62493_i, EC 2.1.1.200
   H(+) + a 2-O-methyluridine32 in tRNA + S-adenosyl-L-homocysteine <-> a uridine32 in tRNA + S-adenosyl-L-methionine  (intracellular)
   Genes: MetaCyc_GHXS_1192_MONOMER

379. MNXR23690_i, EC 2.1.1.163
   H(+) + menaquinone-7 + S-adenosyl-L-homocysteine <-> demethylmenaquinone-7 + S-adenosyl-L-methionine  (intracellular)
   Genes: MetaCyc_GHXS_861_MONOMER

380. MNXR23710_i, EC 2.1.1.163
   H(+) + S-adenosyl-L-homocysteine + menaquinol-6 <-> S-adenosyl-L-methionine + demethylmenaquinol-6  (intracellular)
   Genes: MetaCyc_GHXS_861_MONOMER

381. MNXR710_i, EC 2.1.1.163
   H(+) + S-adenosyl-L-homocysteine + menaquinol-8 <-> S-adenosyl-L-methionine + 2-demethylmenaquinol-8  (intracellular)
   Genes: MetaCyc_GHXS_861_MONOMER

382. MNXR61807_i, EC 3.4.24.-, 3.4.24.55, 3.4.24.76, 3.4.24.77
   H2O + protein polypeptide chain <-> a peptide  (intracellular)
   Genes: MetaCyc_GHXS_749_MONOMER or MetaCyc_GHXS_819_MONOMER

383. MNXR61806_i, EC 3.4.24.32, 3.5.1.28
   H2O + peptidoglycan <-> N-acetylmuramate + a peptide  (intracellular)
   Genes: MetaCyc_GHXS_253_MONOMER or MetaCyc_GHXS_923_MONOMER

384. MNXR61783_i, EC 3.4.21.83, 3.4.24.16, 3.4.24.70
   oligopeptide <-> a peptide  (intracellular)
   Genes: MetaCyc_GHXS_749_MONOMER or MetaCyc_GHXS_819_MONOMER or MetaCyc_GHXS_1383_MONOMER

385. MNXR61745_i, EC 3.4.11.19
   H2O + a protein with N-terminal D-amino acid <-> a peptide + a D-amino acid  (intracellular)
   Genes: MetaCyc_GHXS_380_MONOMER

386. MNXR61742_i, EC 3.4.11.15, 3.4.11.20, 3.4.11.21, 3.4.11.3, 3.4.11.6, 3.4.18.1, 3.4.21.-, 3.4.21.1, 3.4.21.10, 3.4.21.100, 3.4.21.102, 3.4.21.103, 3.4.21.106, 3.4.21.107, 3.4.21.108, 3.4.21.109, 3.4.21.112, 3.4.21.117, 3.4.21.118, 3.4.21.12, 3.4.21.19, 3.4.21.2, 3.4.21.20, 3.4.21.25, 3.4.21.26, 3.4.21.3, 3.4.21.34, 3.4.21.35, 3.4.21.36, 3.4.21.37, 3.4.21.39, 3.4.21.4, 3.4.21.48, 3.4.21.49, 3.4.21.50, 3.4.21.53, 3.4.21.57, 3.4.21.59, 3.4.21.61, 3.4.21.62, 3.4.21.63, 3.4.21.64, 3.4.21.65, 3.4.21.66, 3.4.21.67, 3.4.21.70, 3.4.21.71, 3.4.21.76, 3.4.21.78, 3.4.21.79, 3.4.21.80, 3.4.21.81, 3.4.21.82, 3.4.21.90, 3.4.21.91, 3.4.21.92, 3.4.21.93, 3.4.21.94, 3.4.21.96, 3.4.21.97, 3.4.21.99, 3.4.22.1, 3.4.22.10, 3.4.22.15, 3.4.22.16, 3.4.22.2, 3.4.22.25, 3.4.22.27, 3.4.22.3, 3.4.22.30, 3.4.22.31, 3.4.22.32, 3.4.22.33, 3.4.22.34, 3.4.22.35, 3.4.22.37, 3.4.22.38, 3.4.22.39, 3.4.22.41, 3.4.22.42, 3.4.22.43, 3.4.22.44, 3.4.22.46, 3.4.22.47, 3.4.22.48, 3.4.22.50, 3.4.22.51, 3.4.22.52, 3.4.22.6, 3.4.22.67, 3.4.22.7, 3.4.22.8, 3.4.23.1, 3.4.23.12, 3.4.23.16, 3.4.23.18, 3.4.23.19, 3.4.23.2, 3.4.23.20, 3.4.23.21, 3.4.23.22, 3.4.23.23, 3.4.23.24, 3.4.23.25, 3.4.23.26, 3.4.23.28, 3.4.23.29, 3.4.23.3, 3.4.23.30, 3.4.23.31, 3.4.23.32, 3.4.23.34, 3.4.23.40, 3.4.23.41, 3.4.23.42, 3.4.23.44, 3.4.23.47, 3.4.23.49, 3.4.23.5, 3.4.24.1, 3.4.24.11, 3.4.24.12, 3.4.24.15, 3.4.24.17, 3.4.24.18, 3.4.24.20, 3.4.24.21, 3.4.24.22, 3.4.24.23, 3.4.24.24, 3.4.24.25, 3.4.24.26, 3.4.24.27, 3.4.24.28, 3.4.24.29, 3.4.24.30, 3.4.24.31, 3.4.24.33, 3.4.24.34, 3.4.24.35, 3.4.24.36, 3.4.24.37, 3.4.24.38, 3.4.24.39, 3.4.24.40, 3.4.24.41, 3.4.24.42, 3.4.24.43, 3.4.24.44, 3.4.24.45, 3.4.24.46, 3.4.24.47, 3.4.24.48, 3.4.24.49, 3.4.24.50, 3.4.24.51, 3.4.24.52, 3.4.24.53, 3.4.24.54, 3.4.24.6, 3.4.24.60, 3.4.24.61, 3.4.24.62, 3.4.24.63, 3.4.24.65, 3.4.24.66, 3.4.24.67, 3.4.24.69, 3.4.24.72, 3.4.24.73, 3.4.24.74, 3.4.24.78, 3.4.24.81, 3.4.24.83, 3.4.24.85, 3.4.25.1, 5.3.4.1
   protein polypeptide chain <-> a peptide  (intracellular)
   Genes: MetaCyc_GHXS_749_MONOMER or MetaCyc_GHXS_819_MONOMER or MetaCyc_GHXS_107_MONOMER or MetaCyc_GHXS_105_MONOMER or MetaCyc_GHXS_746_MONOMER or MetaCyc_GHXS_1153_MONOMER or MetaCyc_GHXS_688_MONOMER or MetaCyc_GHXS_1157_MONOMER

387. MNXR61958_i, EC 2.3.2.2
   5-L-glutamyl amino acid + a peptide <-> a (5-L-glutamyl)-L-peptide + an L-amino acid  (intracellular)
   Genes: MetaCyc_GHXS_1548_MONOMER

388. MNXR61739_i, EC 3.4.11.1, 3.4.11.14, 3.4.11.16, 3.4.11.9, 3.4.16.5, 3.4.17.1, 3.4.17.18, 3.4.17.19
   H2O + a peptide <-> an L-amino acid + a peptide  (intracellular)
   Genes: MetaCyc_GHXS_1119_MONOMER or MetaCyc_GHXS_1111_MONOMER